Fructose and mannose metabolism in Cutibacterium acnes HL110PA1
Subsystem of AGORA2 Cutibacterium acnes HL110PA1, a genome-scale metabolic model of Cutibacterium acnes HL110PA1, version 2.01. It holds 19 reactions and 47 genes.

1. ATP:D-allose 6-phosphotransferase
   D-Allose + ATP <-> ADP + D-Allose 6-phosphate + H+  (cytosol)
   Genes: WP_002520522.1

2. D-Fructose 2-phosphate phosphatase
   beta-D-Fructose 2-phosphate + H2O <-> D-Fructose + H+ + phosphate  (cytosol)
   Genes: WP_032501647.1

3. Hexokinase (D-Fructose:ATP), EC 2.7.1.1, 2.7.1.4
   ATP + D-Fructose -> ADP + D-Fructose 6-phosphate + H+  (cytosol)

4. ADP:D-fructose-6-phosphate 1-phosphotransferase
   ADP + D-Fructose 6-phosphate <-> AMP + D-Fructose 1,6-bisphosphate + H+  (cytosol)
   Genes: WP_002516803.1 or WP_002515739.1 or HMPREF9575_RS03120 or HMPREF9575_RS04605

5. Mannose-6-Phosphate Isomerase, EC 5.3.1.8
   D-Mannose 6-phosphate <-> D-Fructose 6-phosphate  (cytosol)
   Genes: (HMPREF9575_RS09005 or HMPREF9575_RS04560 or HMPREF9575_RS06640) or (WP_002517436.1 or WP_002515893.1)

6. Ketohexokinase, EC 2.7.1.3
   ATP + D-Fructose -> ADP + D-Fructose 1-phosphate + H+  (cytosol)
   Genes: HMPREF9575_RS07555

7. D-Fructose 1-Phosphate D-Glyceraldehyde-3-Phosphate-Lyase, EC 4.1.2.13
   D-Fructose 1-phosphate <-> Dihydroxyacetone phosphate + D-Glyceraldehyde  (cytosol)
   Genes: HMPREF9575_RS08760

8. Triokinase, EC 2.7.1.28
   ATP + D-Glyceraldehyde -> ADP + Glyceraldehyde 3-phosphate + H+  (cytosol)
   Genes: HMPREF9575_RS12295 or HMPREF9575_RS04730 or HMPREF9575_RS01755 or HMPREF9575_RS0111655 or HMPREF9575_RS01405 or HMPREF9575_RS12665 or HMPREF9575_RS01465 or HMPREF9575_RS12410 or HMPREF9575_RS05725 or HMPREF9575_RS08150 or HMPREF9575_RS12795 or HMPREF9575_RS12735 or HMPREF9575_RS12800 or HMPREF9575_RS01450 or HMPREF9575_RS04240 or HMPREF9575_RS11000 or HMPREF9575_RS04270

9. xylose isomerase, EC 5.3.1.5
   D-glucose <-> D-Fructose  (cytosol)
   Genes: HMPREF9575_RS09275 or WP_002543294.1

10. ATP:erythritol 4-phosphotransferase
   ATP + Erythritol <-> ADP + D-Erythritol 4-phosphate  (cytosol)
   Genes: HMPREF9575_RS04295 or WP_002526072.1

11. Fructose-2, 6-Bisphosphate 2-Phosphatase, EC 3.1.3.46
   beta-D-fructofuranose 2,6-bisphosphate(4-) + H2O -> D-Fructose 6-phosphate + phosphate  (cytosol)
   Genes: HMPREF9575_RS09090 or HMPREF9575_RS09085

12. L-fucose isomerase, EC 5.3.1.25
   L-fucose <-> L-fuculose  (cytosol)
   Genes: HMPREF9575_RS00285 or HMPREF9575_RS00280

13. Fucokinase, EC 2.7.1.52
   ATP + L-fucose -> ADP + L-Fucose 1-phosphate + H+  (cytosol)
   Genes: HMPREF9575_RS05245 or WP_002517521.1

14. mannose-1-phosphate guanylyltransferase, EC 2.7.7.13
   GTP + H+ + D-Mannose 1-phosphate -> GDP-alpha-D-mannose(2-) + Diphosphate  (cytosol)
   Genes: (HMPREF9575_RS08050 or WP_002516532.1) or (WP_002516532.1 or HMPREF9575_RS08050)

15. mannitol:NAD+ 1-oxidoreductase
   D-Mannitol + NAD+ <-> H+ + D-Mannose + NADH  (cytosol)
   Genes: WP_002518532.1

16. Hexokinase (D-Mannose:ATP), EC 2.7.1.1, 2.7.1.7
   ATP + D-Mannose -> ADP + H+ + D-Mannose 6-phosphate  (cytosol)

17. Phosphomannomutase, EC 5.4.2.8
   D-Mannose 1-phosphate <-> D-Mannose 6-phosphate  (cytosol)
   Genes: WP_002516528.1

18. D-Sorbitol Dehydrogenase (D-Fructose Producing), EC 1.1.1.14, 1.1.1.15
   NAD+ + D-glucitol -> D-Fructose + H+ + NADH  (cytosol)
   Genes: HMPREF9575_RS01690

19. salicylaldehyde:NAD+ oxidoreductase
   H2O + NAD+ + Salicylaldehyde <-> 2 H+ + NADH + Salicylic acid, o-Hydroxybenzoic acid  (cytosol)
   Genes: HMPREF9575_RS06055 or WP_002525975.1